A KEGG organism pathway
Organism: Campylobacter jejuni 4031 (Prokaryotes > Bacteria > Campylobacterota > Campylobacter)
The steps and any description are KEGG's general ones. This genome's genes are matched to them by orthology.
Only part of this genome's gene assignments is listed here.

Reaction sequence 1 (genes listed for only part of it):
1. L-Glutamate => L-Glutamyl-tRNA(Glu). tRNA(Glu) + L-Glutamate + ATP <=> L-Glutamyl-tRNA(Glu) + Diphosphate + AMP (R05578, EC 6.1.1.17). Catalysed by glutamyl-tRNA synthetase: BN867_12810.
2. L-Glutamyl-tRNA(Glu) => (S)-4-Amino-5-oxopentanoate. L-Glutamyl-tRNA(Glu) + NADPH + H+ <=> (S)-4-Amino-5-oxopentanoate + tRNA(Glu) + NADP+ (R04109, EC 1.2.1.70). Catalysed by glutamyl-tRNA reductase: BN867_05520.
3. (S)-4-Amino-5-oxopentanoate => 5-Aminolevulinate. 5-Aminolevulinate <=> (S)-4-Amino-5-oxopentanoate (R02272, EC 5.4.3.8). Catalysed by glutamate-1-semialdehyde 2,1-aminomutase: BN867_08490.
4. 5-Aminolevulinate => Porphobilinogen. 2 5-Aminolevulinate <=> Porphobilinogen + 2 H2O (R00036, EC 4.2.1.24). Catalysed by porphobilinogen synthase: BN867_09830.
5. Porphobilinogen => Hydroxymethylbilane. 4 Porphobilinogen + H2O <=> Hydroxymethylbilane + 4 Ammonia (R00084, EC 2.5.1.61). Catalysed by hydroxymethylbilane synthase: BN867_05550.
6. Hydroxymethylbilane => Uroporphyrinogen III. Hydroxymethylbilane <=> Uroporphyrinogen III + H2O (R03165, EC 4.2.1.75). Catalysed by uroporphyrinogen-III synthase: BN867_10720.
7. Uroporphyrinogen III => Coproporphyrinogen III. Uroporphyrinogen III <=> Coproporphyrinogen III + 4 CO2 (R03197, EC 4.1.1.37). Catalysed by uroporphyrinogen decarboxylase: BN867_12370.
8. Coproporphyrinogen III => Protoporphyrinogen IX. Coproporphyrinogen III + 2 S-Adenosyl-L-methionine <=> Protoporphyrinogen IX + 2 CO2 + 2 L-Methionine + 2 5'-Deoxyadenosine (R06895, EC 1.3.98.3). Catalysed by oxygen-independent coproporphyrinogen III oxidase: BN867_09800.
9. Protoporphyrinogen IX => Protoporphyrin. Reaction R03222 or R09489 or R12605.
10. Protoporphyrin => Heme. Protoporphyrin + Fe2+ <=> Heme + 2 H+ (R00310, EC 4.98.1.1). Catalysed by protoporphyrin/coproporphyrin ferrochelatase: BN867_05160.

Further reactions:
- Coproporphyrin III => Fe-coproporphyrin III. Fe-coproporphyrin III + 2 H+ <=> Coproporphyrin III + Fe2+ (R11329, EC 4.99.1.9). Catalysed by protoporphyrin/coproporphyrin ferrochelatase: BN867_05160.
- Uroporphyrinogen I => Coproporphyrinogen I. Uroporphyrinogen I <=> Coproporphyrinogen I + 4 CO2 (R04972, EC 4.1.1.37). Catalysed by uroporphyrinogen decarboxylase: BN867_12370.
- Heme => Biliverdin-IX-delta + Fe2+. Heme + 3 Reduced acceptor + 3 Oxygen <=> Biliverdin-IX-delta + CO + Fe2+ + 3 Acceptor + 3 H2O (R11816, EC 1.14.99.58). Catalysed by heme oxygenase (biliverdin-IX-beta and delta-forming): BN867_15820.
- Heme => Biliverdin-IX-beta + Fe2+. Heme + 3 Reduced acceptor + 3 Oxygen <=> Biliverdin-IX-beta + CO + Fe2+ + 3 Acceptor + 3 H2O (R11817, EC 1.14.99.58). Catalysed by heme oxygenase (biliverdin-IX-beta and delta-forming): BN867_15820.

The pathway described above: Porphyrin metabolism - Campylobacter jejuni 4031
KEGG pathway cjx00860
Class: Metabolism > Metabolism of cofactors and vitamins

Porphyrins are a group of chemical compounds with the backbone ring structure consisting of four linked pyrrole units. Metal complexes of porphyrins, as well as those of corrinoids with the one-carbon shorter ring structure, play important biological roles. They include iron-containing heme, magnesium-containing chlorophyll, nickel-containing coenzyme F430 and cobalt-containing cobamide (such as vitamin B12 coenzyme) as shown in this map.

Modules complete in this genome:
- Heme biosynthesis, plants and bacteria, glutamate => heme (M00121)
